One subsystem of E3R11 (sirno/niche_expansion_data), a genome-scale metabolic model of an organism or community that the file does not name: 6 reactions and 3 genes.
The model file names no subsystems; reactions are grouped by the subsystem or pathway that their identifiers have in BiGG, VMH, KEGG or MetaCyc, so a group may be only a fragment of its pathway.

1. Acetyl CoA C acyltransferase  decanoyl CoA, EC 2.3.1.16
   Acetyl-CoA + Decanoyl CoA <-> 3-Oxododecanoyl-CoA + CoA  (cytosol)

2. Acetyl CoA C acyltransferase  dodecanoyl CoA
   Acetyl-CoA + Dodecanoyl CoA n C120CoA <-> 3-Oxotetradecanoyl-CoA + CoA  (cytosol)

3. Acyl CoA dehydrogenase  2 methylbutnoyl CoA, EC 1.3.99.2
   O2 + 2 2-Methylbutanoyl-CoA -> 2 H2O + 2 Trans-2-Methylbut-2-enoyl-CoA  (cytosol)

4. Acyl CoA dehydrogenase  decanoyl CoA, EC 1.1.1, 1.3.99.3
   NAD+ + Decanoyl CoA <-> Trans-Dec-2-enoyl-CoA + H+ + NADH  (cytosol)
   Genes: SEED_fig_6666666_304704_peg_2324

5. Acyl CoA dehydrogenase  dodecanoyl CoA
   NAD+ + Dodecanoyl CoA n C120CoA <-> H+ + NADH + Trans Dodec 2 enoyl CoA  (cytosol)
   Genes: SEED_fig_6666666_304704_peg_2324

6. B-ketoacyl synthetase (n-C14:0), EC 2.3.1.41
   Acetyl-CoA + 17 H+ + 6 Malonyl-CoA + 12 NADPH -> 6 CO2 + 7 CoA + 5 H2O + 12 NADP+ + Tetradecanoate (n-C14:0)  (cytosol)
   Genes: SEED_fig_6666666_304704_peg_2303 or SEED_fig_6666666_304704_peg_2426 or (SEED_fig_6666666_304704_peg_2303 and SEED_fig_6666666_304704_peg_2426)

Subsystem: Lipids